Butanoate metabolism in Staphylococcus aureus M0306
Subsystem of AGORA2 Staphylococcus aureus M0306, a genome-scale metabolic model of Staphylococcus aureus M0306, version 2.01. It holds 5 reactions and 5 genes.

1. acetolactate decarboxylase (ACLDC), EC 4.1.1.5
   (S)-2-Acetolactate + proton => (R)-Acetoin + Carbon dioxide  (cytosol)
   Genes: UGQ_RS14930 or UGQ_RS16845

2. acetoin dehydrogenase complex (ACTNDH), EC 2.3.1.190
   (R)-Acetoin + Coenzyme A + Nicotinamide adenine dinucleotide <=> Acetaldehyde + Acetyl-CoA + proton + Nicotinamide adenine dinucleotide - reduced  (cytosol)

3. R R butanediol dehydrogenase (BTDD_RR), EC 1.1.1.4
   R R 2 3 Butanediol + Nicotinamide adenine dinucleotide <=> (R)-Acetoin + proton + Nicotinamide adenine dinucleotide - reduced  (cytosol)
   Genes: UGQ_RS04455

4. acyl-CoA dehydrogenase (butanoyl-CoA) (ACOAD1), EC 1.3.8.1
   crotonoyl-CoA(4-) + proton + Nicotinamide adenine dinucleotide - reduced <=> Butanoyl-CoA + Nicotinamide adenine dinucleotide  (cytosol)
   Genes: UGQ_RS15300 or UGQ_RS04695

5. acyl-CoA dehydrogenase (hexanoyl-CoA) (ACOAD2), EC 1.3.8.1
   proton + trans-Hex-2-enoyl-CoA + Nicotinamide adenine dinucleotide - reduced <=> Hexanoyl-CoA (n-C6:0CoA) + Nicotinamide adenine dinucleotide  (cytosol)
   Genes: UGQ_RS15300 or UGQ_RS04695

Genes: UGQ_RS14930, UGQ_RS16845, UGQ_RS15300, UGQ_RS04695, UGQ_RS04455